# Inositol phosphate metabolism - Streptococcus gallolyticus subsp. gallolyticus ATCC 43143
KEGG pathway sgt00562
Organism: Streptococcus gallolyticus subsp. gallolyticus ATCC 43143 (Prokaryotes > Bacteria > Bacilli > Streptococcus)
Projected from a reference pathway through KEGG orthologs, so not all of it need apply to this organism.
Class: Metabolism > Carbohydrate metabolism

[Reactions]
- 1D-myo-Inositol 3-phosphate => myo-Inositol. 1D-myo-Inositol 3-phosphate + H2O <=> myo-Inositol + Orthophosphate (R01187, EC 3.1.3.25). Catalysed by myo-inositol-1(or 4)-monophosphatase: SGGB_1149.
- Inositol 1-phosphate => myo-Inositol. Inositol 1-phosphate + H2O <=> myo-Inositol + Orthophosphate (R01185, EC 3.1.3.25). Catalysed by myo-inositol-1(or 4)-monophosphatase: SGGB_1149.
- Glycerone phosphate => D-Glyceraldehyde 3-phosphate. D-Glyceraldehyde 3-phosphate <=> Glycerone phosphate (R01015, EC 5.3.1.1). Catalysed by triosephosphate isomerase (TIM): tpiA (SGGB_1505).
- myo-Inositol 4-phosphate => myo-Inositol. myo-Inositol 4-phosphate + H2O <=> myo-Inositol + Orthophosphate (R01186, EC 3.1.3.25). Catalysed by myo-inositol-1(or 4)-monophosphatase: SGGB_1149.
- scyllo-Inositol <=> 2,4,6/3,5-Pentahydroxycyclohexanone. scyllo-Inositol + NADP+ <=> 2,4,6/3,5-Pentahydroxycyclohexanone + NADPH + H+ (R09954, EC 1.1.1.-). Catalysed by scyllo-inositol 2-dehydrogenase (NADP+): SGGB_1063, SGGB_1710.
